Glycerophospholipid metabolism in Bacteroides ihuae
Subsystem of 1852362.3 (emmamglass/ProbioticsAndWomensHealth), a genome-scale metabolic model of Bacteroides ihuae. It holds 17 reactions and 17 genes.
The model file names no subsystems; reactions are grouped by the subsystem or pathway that their identifiers have in BiGG, VMH, KEGG or MetaCyc, so a group may be only a fragment of its pathway.
Identifiers like bis:DXK01_022070 are KEGG genes, often of other species, which seem to stand in for this genome's matching genes.

- 2 Phosphatidylglycerol <=> Glycerol + Cardiolipin in the cytosol. cardiolipin synthase (EC 2.7.8.-), encoded by bis:DXK01_022070 or xph:XppCFBP6546_13635 or bth:BT_3978.
- H+ + ps_BS <=> Phosphatidylethanolamine + CO2 in the cytosol. Phsophatidyl-L-serine carboxy-lyase (EC 4.1.1.65), encoded by bcac:CGC64_00295 or lbl:LBL_1850.
- S-Adenosyl-L-methionine + Phosphatidylethanolamine <=> Phosphatidyl-N-methylethanolamine + S-Adenosyl-homocysteine + H+ in the cytosol. S-Adenosyl-L-methionine:phosphatidylethanolamine N-methyltransferase (EC 2.1.1.17), encoded by mesp:C1M53_08575.
- Phosphatidyl-N-dimethylethanolamine + S-Adenosyl-L-methionine <=> Lecithin + S-Adenosyl-homocysteine + H+ in the cytosol. S-Adenosyl-L-Methionine:Phosphatidyl-N-Dimethylethanolamine N-Methyltransferase (EC 2.1.1.71), encoded by mesp:C1M53_08575.
- S-Adenosyl-L-methionine + Phosphatidyl-N-methylethanolamine <=> S-Adenosyl-homocysteine + H+ + Phosphatidyl-N-dimethylethanolamine in the cytosol. Phosphatidyl-N-Methylethanolamine N-Methyltransferase (EC 2.1.1.71), encoded by mesp:C1M53_08575.
- H2O + Lecithin <=> H+ + Choline + 1,2-diacyl-sn-glycerol 3-phosphate in the cytosol. Phosphatidylcholine phosphatidohydrolase (EC 3.1.4.4), encoded by fsi:Flexsi_0525.
- H2O + Phosphatidylethanolamine <=> 1,2-diacyl-sn-glycerol 3-phosphate + H+ + Aminoethanol in the cytosol. Phosphatidylethanolamine phosphatidohydrolase (EC 3.1.4.4), encoded by fsi:Flexsi_0525.
- CTP + 1,2-diacyl-sn-glycerol 3-phosphate <=> PPi + CDP-diacylglycerol in the cytosol. CTP:phosphatidate cytidyltransferase (EC 2.7.7.41), encoded by bis:DXK01_009445.
- L-1-Lysophosphatidylethanolamine + H2O <=> Carboxylic acid + H+ + Glycerophosphoethanolamine in the cytosol. L-2-Lysophosphatidylethanolamine aldehydohydrolase (EC 3.1.1.5), encoded by dal:Dalk_2094 or aym:YM304_37040.
- L-2-Lysophosphatidylethanolamine + H2O <=> Carboxylic acid + H+ + Glycerophosphoethanolamine in the cytosol. 1-Acyl-sn-glycero-3-phosphoethanolamine aldehydohydrolase (EC 3.1.1.5), encoded by dal:Dalk_2094 or aym:YM304_37040.
- 2-Lysolecithin + H2O <=> Carboxylic acid + H+ + Glycerophosphocholine in the cytosol. 2-Lysophosphatidylcholine Acylhydrolase (EC 3.1.1.5), encoded by dal:Dalk_2094 or aym:YM304_37040.
- Glycerophosphocholine + H2O => Choline + H+ + Glycerol-3-phosphate in the cytosol. Sn-Glycero-3-Phosphocholine Glycerophosphohydrolase (EC 3.1.4.2, 3.1.4.46), encoded by euz:DVS28_a5011 or bsa:Bacsa_0111 or bxy:BXY_39180 or laca:LAC1533_1150 or bfr:BF2640.
- NAD + Glycerol-3-phosphate <=> NADH + H+ + Glycerone-phosphate in the cytosol. 1.1.1.8-RXN (EC 1.1.1.94), encoded by bfr:BF3811.
- NADP + Glycerol-3-phosphate <=> NADPH + H+ + Glycerone-phosphate in the cytosol. Glycerol-3-Phosphate Dehydrogenase (Nad(P)+)-(Nadp) (EC 1.1.1.94), encoded by bfr:BF3811.
- CTP + Glycerol-3-phosphate <=> CDPglycerol + PPi in the cytosol. CTP:sn-glycerol-3-phosphate cytidylyltransferase (EC 2.7.7.39), encoded by bcel:BcellWH2_02468.
- 3-Lysolecithin + H2O <=> H+ + Glycerophosphocholine + Fatty acid in the cytosol. 2-Acyl-sn-glycero-3-phosphocholine acylhydrolase (EC 3.1.1.5), encoded by dal:Dalk_2094 or aym:YM304_37040.
- Glycerophosphoethanolamine + H2O => Glycerol-3-phosphate + Aminoethanol + H+ in the cytosol. Glycerophosphodiester phosphodiesterase (Glycerophosphoethanolamine) (EC 3.1.4.2, 3.1.4.46), encoded by euz:DVS28_a5011 or bsa:Bacsa_0111 or bxy:BXY_39180 or laca:LAC1533_1150 or bfr:BF2640.

Genes: bis:DXK01_022070, xph:XppCFBP6546_13635, bth:BT_3978, euz:DVS28_a5011, bsa:Bacsa_0111, bxy:BXY_39180, laca:LAC1533_1150, bfr:BF2640, bcac:CGC64_00295, lbl:LBL_1850, mesp:C1M53_08575, fsi:Flexsi_0525, bis:DXK01_009445, bfr:BF3811, dal:Dalk_2094, aym:YM304_37040, bcel:BcellWH2_02468